A KEGG organism pathway
Organism: Flavobacterium psychrophilum v4-33 (Prokaryotes > Bacteria > Bacteroidota > Flavobacterium)
Projected from a reference pathway through KEGG orthologs, so not all of it need apply to this organism.

Reactions
- Pyruvate => (S)-2-Acetolactate. (S)-2-Acetolactate + CO2 <=> 2 Pyruvate (R00226, EC 2.2.1.6). Catalysed by acetolactate synthase I/II/III large subunit: IA06_02190; acetolactate synthase I/III small subunit: IA06_02185.
- Itaconate <=> Itaconyl-CoA. ATP + Itaconate + CoA <=> ADP + Orthophosphate + Itaconyl-CoA (R02404, EC 6.2.1.5). Catalysed by succinyl-CoA synthetase alpha subunit: IA06_04515; succinyl-CoA synthetase beta subunit: sucC (IA06_04200).

This pathway is C5-Branched dibasic acid metabolism - Flavobacterium psychrophilum v4-33.
KEGG pathway fpk00660
Class: Metabolism > Carbohydrate metabolism
